SsalmonicidaATCC50377 (maureencarey/paradigm): Glycine and Serine Metabolism
Organism: an organism or community that the file does not name
5 reactions and 9 genes.
The model file names no subsystems; reactions are grouped by the subsystem or pathway that their identifiers have in BiGG, VMH, KEGG or MetaCyc, so a group may be only a fragment of its pathway.

reaction | equation | compartment | EC | gene rule | PMID
GLYCK2: Glycerate kinase | ATP + (R)-Glycerate => D-Glycerate 2-phosphate + ADP + H+ | cytosol | 2.7.1.31, 2.7.1.165 | SS50377_14923-t26_1-p1 | -
SERD_L: L-serine deaminase | L-Serine => Ammonium + Pyruvate | cytosol | 4.3.1.17, 4.3.1.19, 4.3.1.15 | SS50377_10178-t26_1-p1 or SS50377_10831-t26_1-p1 or SS50377_10844-t26_1-p1 or SS50377_13052-t26_1-p1 or SS50377_14304-t26_1-p1 | -
SARCOX: Sarcosine oxidase | H2O + O2 + Sarcosine => Formaldehyde + Glycine + Hydrogen peroxide | cytosol | 1.5.3.1 | SS50377_15333-t26_1-p1 | -
GLYAT: Glycine C-acetyltransferase | Acetyl-CoA + Glycine => L-2-Amino-3-oxobutanoate + CoA | cytosol | 2.3.1.37, 2.3.1.29 | SS50377_14855-t26_1-p1 | -
GHMT2r: Glycine hydroxymethyltransferase, reversible | L-Serine + 5,6,7,8-Tetrahydrofolate => Glycine + H2O + 5,10-Methylenetetrahydrofolate | cytosol | 2.1.2.1 | SS50377_17865-t26_1-p1 | -

Genes: SS50377_14923-t26_1-p1, SS50377_10178-t26_1-p1, SS50377_10831-t26_1-p1, SS50377_10844-t26_1-p1, SS50377_13052-t26_1-p1, SS50377_14304-t26_1-p1, SS50377_14855-t26_1-p1, SS50377_15333-t26_1-p1, SS50377_17865-t26_1-p1